glucosinolate biosynthesis from tetrahomomethionine in an organism or community that the file does not name
Subsystem of Oscillatoria-nigro-viridis (paromita98/RECONSTRUCTION-OF-GENOME-SCALE-METABOLIC-MODEL), a genome-scale metabolic model of an organism or community that the file does not name. It holds 7 reactions and 2 genes.

- H2O + L-Cysteine → H+ + NH3 + Pyruvate + H2S in the cytosol. L-Cysteine hydrogen-sulfide-lyase (deaminating; pyruvate-forming) (EC 4.4.1.1, 4.4.1.28), encoded by NC_019729_1_3553033_3553962 or NC_019729_1_5587316_5586384.
- H2O + L-Cystine ⇌ NH3 + Pyruvate + Thiocysteine in the cytosol. L-Cystine L-Cysteine-lyase (deaminating) (EC 4.4.1.13, 4.4.1.6, 4.4.1.8), no gene assigned.
- H2O + Cystathionine → NH3 + Pyruvate + Homocysteine in the cytosol. Cystathionine L-homocysteine-lyase (deaminating) (EC 4.4.1.13, 4.4.1.6, 4.4.1.8), no gene assigned.
- H2O + Selenocystathionine → NH3 + Pyruvate + Selenohomocysteine in the cytosol. Selenocystathionine L-homocysteine-lyase (deaminating) (EC 4.4.1.13, 4.4.1.6, 4.4.1.8), no gene assigned.
- H2O + H+ + S-Alkyl-L-cysteine → NH3 + Pyruvate + Alkyl thiol in the cytosol. S-Alkyl-L-cysteine alkylthiol-lyase (deaminating) (EC 4.4.1.13, 4.4.1.6, 4.4.1.8), no gene assigned.
- H2O + H+ + S-Aryl-L-cysteine → NH3 + Pyruvate + RSH in the cytosol. RS-CH2-CH(NH3+)COO- thiol-lyase (deaminating) (EC 4.4.1.13, 4.4.1.6, 4.4.1.8), no gene assigned.
- H2O + (2R)-2-azaniumyl-4-{[(2R)-2-azaniumyl-2-carboxylatoethyl]sulfanyl}butanoate → NH3 + Pyruvate + Homocysteine in the cytosol. L-cystathionine L-homocysteine-lyase (deaminating; pyruvate-forming) (EC 4.4.1.13, 4.4.1.6, 4.4.1.8), no gene assigned.